N-glycan metabolism in Homo sapiens
Subsystem of ecModel_batch (SysBioChalmers/EnzymeConstrained_humanModels), a genome-scale metabolic model of Homo sapiens. It holds 166 reactions and 62 genes.

- CTP [cytosol] + dolichol [cytosol] + 0.0044803 prot_Q9UPQ8 [extracellular] → CDP [cytosol] + dolichyl-phosphate [cytosol] + H+ [cytosol]. (No1), encoded by DOLK.
- dolichyl-phosphate [cytosol] + UDP-N-acetylglucosamine [cytosol] + 0.00017921 prot_Q9H3H5 [extracellular] → N-acetyl-D-glucosaminyldiphosphodolichol [cytosol] + UMP [cytosol]. (No1), encoded by DPAGT1.
- N-acetyl-D-glucosaminyldiphosphodolichol + UDP-N-acetylglucosamine → pmet_HMR_7265 in the cytosol. (arm), encoded by ALG13 or ALG14.
- pmet_HMR_7265 [cytosol] + 8.25e-06 prot_Q9NP73 [extracellular] → H+ [cytosol] + N,N-chitobiosyldiphosphodolichol [cytosol] + UDP [cytosol]. (No1), encoded by ALG13.
- GDP-mannose [cytosol] + N,N-chitobiosyldiphosphodolichol [cytosol] + 95.7854 prot_Q9BT22 [extracellular] → beta-D-mannosyldiacetylchitobiosyldiphosphodolichol [cytosol] + GDP [cytosol] + H+ [cytosol]. (No1), encoded by ALG1.
- beta-D-mannosyldiacetylchitobiosyldiphosphodolichol [cytosol] + GDP-mannose [cytosol] + 95.7854 prot_Q9H553 [extracellular] → alpha-D-mannosyl-beta-D-mannosyl-diacetylchitobiosyldiphosphodolichol [cytosol] + GDP [cytosol] + H+ [cytosol]. (No1), encoded by ALG2.
- alpha-D-mannosyl-beta-D-mannosyl-diacetylchitobiosyldiphosphodolichol [cytosol] + GDP-mannose [cytosol] + 95.7854 prot_Q9H553 [extracellular] → G00005 [cytosol] + GDP [cytosol] + H+ [cytosol]. (No1), encoded by ALG2.
- G00005 [cytosol] + GDP-mannose [cytosol] + 95.7854 prot_Q2TAA5 [extracellular] → G10526 [cytosol] + GDP [cytosol] + H+ [cytosol]. (No1), encoded by ALG11.
- G10526 [cytosol] + GDP-mannose [cytosol] + 95.7854 prot_Q2TAA5 [extracellular] → G00006 [cytosol] + GDP [cytosol] + H+ [cytosol]. (No1), encoded by ALG11.
- pmet_HMR_7265 [cytosol] + 8.25e-06 prot_Q96F25 [extracellular] → H+ [cytosol] + N,N-chitobiosyldiphosphodolichol [cytosol] + UDP [cytosol]. (No2), encoded by ALG14.
- dolichyl-phosphate + GDP-mannose → pmet_HMR_7271 in the cytosol. (arm), encoded by (DPM1 and DPM2 and DPM3) or ALG12.
- pmet_HMR_7271 [cytosol] + 95.7854 prot_O60762 [extracellular] + 95.7854 prot_O94777 [extracellular] + 95.7854 prot_Q9P2X0 [extracellular] → dolichyl-phosphate-D-mannose [cytosol] + GDP [cytosol]. (No1), encoded by DPM1 and DPM2 and DPM3.
- pmet_HMR_7271 [cytosol] + 95.7854 prot_Q9BV10 [extracellular] → dolichyl-phosphate-D-mannose [cytosol] + GDP [cytosol]. (No2), encoded by ALG12.
- dolichyl-phosphate [cytosol] + UDP-glucose [cytosol] + 3.858e-06 prot_Q9Y673 [extracellular] → UDP [cytosol] + dolichyl-D-glucosyl-phosphate [cytosol]. UDPglucose:Dolichyl-Phosphate Beta-D-Glucosyltransferase (Liver) (No1), encoded by ALG5.
- dolichyl-D-glucosyl-phosphate [cytosol] → dolichyl-D-glucosyl-phosphate [endoplasmic reticulum]. Dolichyl Beta-D-Glucosyl Phosphate Flippase (Liver), no gene assigned.
- dolichyl-D-glucosyl-phosphate [endoplasmic reticulum] + G00007 [endoplasmic reticulum] + 5.0875e-08 prot_Q9Y672 [extracellular] → dolichyl-phosphate [endoplasmic reticulum] + G10598 [endoplasmic reticulum] + H+ [endoplasmic reticulum]. (No1), encoded by ALG6.
- dolichyl-phosphate [endoplasmic reticulum] + H2O [endoplasmic reticulum] + 5.0875e-08 prot_Q5BKT4 [extracellular] → dolichol [endoplasmic reticulum] + Pi [endoplasmic reticulum]. (No1), encoded by ALG10.
- dolichyl-phosphate [endoplasmic reticulum] + UDP-glucose [endoplasmic reticulum] + 3.858e-06 prot_Q9Y673 [extracellular] → dolichyl-D-glucosyl-phosphate [endoplasmic reticulum] + UDP [endoplasmic reticulum]. (No1), encoded by ALG5.
- dolichyl-D-glucosyl-phosphate [endoplasmic reticulum] + G10598 [endoplasmic reticulum] + 5.0875e-08 prot_Q9BVK2 [extracellular] → dolichyl-phosphate [endoplasmic reticulum] + G10599 [endoplasmic reticulum] + H+ [endoplasmic reticulum]. (No1), encoded by ALG8.
- dolichyl-D-glucosyl-phosphate + G10599 → pmet_HMR_7281 in the endoplasmic reticulum. (arm), encoded by ALG10 or ALG8 or ALG10B.
- 5.0875e-08 prot_Q5BKT4 [extracellular] + pmet_HMR_7281 [endoplasmic reticulum] → (Glc)3 (GlcNAc)2 (Man)9 (PP-Dol)1 [endoplasmic reticulum] + dolichyl-phosphate [endoplasmic reticulum] + H+ [endoplasmic reticulum]. (No1), encoded by ALG10.
- (Glc)3 (GlcNAc)2 (Man)9 (PP-Dol)1 + [protein]-L-asparagine → pmet_HMR_7285 in the endoplasmic reticulum. (arm), encoded by (RPN2 and DAD1 and STT3A and RPN1 and DDOST) or (TUSC3 and RPN2 and DAD1 and STT3B and RPN1 and DDOST).
- pmet_HMR_7285 [endoplasmic reticulum] + 0.024172 prot_P04843 [extracellular] + 0.024172 prot_P04844 [extracellular] + 0.024172 prot_P39656 [extracellular] + 0.024172 prot_P46977 [extracellular] + 0.024172 prot_P61803 [extracellular] → (alpha-D-Glucosyl)3-(alpha-D-mannosyl)8-beta-D-mannosyl-diacetylchitobiosyl-L-asparagine (protein) [endoplasmic reticulum] + dolichyl-diphosphate [endoplasmic reticulum] + H+ [endoplasmic reticulum]. (No1), encoded by RPN2 and DAD1 and STT3A and RPN1 and DDOST.
- (alpha-D-Glucosyl)3-(alpha-D-mannosyl)8-beta-D-mannosyl-diacetylchitobiosyl-L-asparagine (protein) [endoplasmic reticulum] + H2O [endoplasmic reticulum] + 1.9157e-07 prot_Q13724 [extracellular] → (alpha-D-Glucosyl)2-(alpha-D-mannosyl)8-beta-D-mannosyl-diacetylchitobiosyl-L-asparagine (protein) [endoplasmic reticulum] + glucose [endoplasmic reticulum]. (No1), encoded by MOGS.
- (alpha-D-Glucosyl)2-(alpha-D-mannosyl)8-beta-D-mannosyl-diacetylchitobiosyl-L-asparagine (protein) [endoplasmic reticulum] + H2O [endoplasmic reticulum] + 5.0148e-05 prot_Q14697 [extracellular] → (alpha-D-Glucosyl)-(alpha-D-mannosyl)8-beta-D-mannosyl-diacetylchitobiosyl-L-asparagine (protein) [endoplasmic reticulum] + glucose [endoplasmic reticulum]. (No1), encoded by GANAB.
- (alpha-D-Glucosyl)-(alpha-D-mannosyl)8-beta-D-mannosyl-diacetylchitobiosyl-L-asparagine (protein) + H2O → glucosyl-(alpha-D-mannosyl)7-beta-D-mannosyl-diacetylchitobiosyl-L-asparagine, isoform C (protein) + mannose in the endoplasmic reticulum. HMR_7288, no gene assigned.
- glucosyl-(alpha-D-mannosyl)7-beta-D-mannosyl-diacetylchitobiosyl-L-asparagine, isoform C (protein) + H2O → pmet_HMR_7291 in the endoplasmic reticulum. (arm), encoded by MAN1A1 or MAN1B1 or MAN1A2.
- 7.5075e-05 prot_P33908 [extracellular] + pmet_HMR_7291 [endoplasmic reticulum] → glucosyl-(alpha-D-mannosyl)6-beta-D-mannosyl-diacetylchitobiosyl-L-asparagine (protein) [endoplasmic reticulum] + mannose [endoplasmic reticulum]. (No1), encoded by MAN1A1.
- 7.5075e-05 prot_Q9UKM7 [extracellular] + pmet_HMR_7291 [endoplasmic reticulum] → glucosyl-(alpha-D-mannosyl)6-beta-D-mannosyl-diacetylchitobiosyl-L-asparagine (protein) [endoplasmic reticulum] + mannose [endoplasmic reticulum]. (No2), encoded by MAN1B1.
- 7.5075e-05 prot_O60476 [extracellular] + pmet_HMR_7291 [endoplasmic reticulum] → glucosyl-(alpha-D-mannosyl)6-beta-D-mannosyl-diacetylchitobiosyl-L-asparagine (protein) [endoplasmic reticulum] + mannose [endoplasmic reticulum]. (No3), encoded by MAN1A2.
- (alpha-D-Glucosyl)-(alpha-D-mannosyl)8-beta-D-mannosyl-diacetylchitobiosyl-L-asparagine (protein) + H2O → (alpha-D-mannosyl)8-beta-D-mannosyl-diacetylchitobiosyl-L-asparagine (protein) + glucose in the endoplasmic reticulum. HMR_7290, no gene assigned.
- (alpha-D-mannosyl)8-beta-D-mannosyl-diacetylchitobiosyl-L-asparagine (protein) + H2O → pmet_HMR_7293 in the endoplasmic reticulum. (arm), encoded by MAN1A1 or MAN1B1 or MAN1A2.
- 7.5075e-05 prot_P33908 [extracellular] + pmet_HMR_7293 [endoplasmic reticulum] → (alpha-D-mannosyl)7-beta-D-mannosyl-diacetylchitobiosyl-L-asparagine, isoform B (protein) [endoplasmic reticulum] + mannose [endoplasmic reticulum]. (No1), encoded by MAN1A1.
- 7.5075e-05 prot_Q9UKM7 [extracellular] + pmet_HMR_7293 [endoplasmic reticulum] → (alpha-D-mannosyl)7-beta-D-mannosyl-diacetylchitobiosyl-L-asparagine, isoform B (protein) [endoplasmic reticulum] + mannose [endoplasmic reticulum]. (No2), encoded by MAN1B1.
- 7.5075e-05 prot_O60476 [extracellular] + pmet_HMR_7293 [endoplasmic reticulum] → (alpha-D-mannosyl)7-beta-D-mannosyl-diacetylchitobiosyl-L-asparagine, isoform B (protein) [endoplasmic reticulum] + mannose [endoplasmic reticulum]. (No3), encoded by MAN1A2.
- (alpha-D-Glucosyl)-(alpha-D-mannosyl)8-beta-D-mannosyl-diacetylchitobiosyl-L-asparagine (protein) + H2O → pmet_HMR_7289 in the endoplasmic reticulum. (arm), encoded by MAN1A1 or MAN1B1 or MAN1A2.
- pmet_HMR_7289 [endoplasmic reticulum] + 7.5075e-05 prot_P33908 [extracellular] → glucosyl-(alpha-D-mannosyl)7-beta-D-mannosyl-diacetylchitobiosyl-L-asparagine, isoform B (protein) [endoplasmic reticulum] + mannose [endoplasmic reticulum]. (No1), encoded by MAN1A1.
- pmet_HMR_7289 [endoplasmic reticulum] + 7.5075e-05 prot_Q9UKM7 [extracellular] → glucosyl-(alpha-D-mannosyl)7-beta-D-mannosyl-diacetylchitobiosyl-L-asparagine, isoform B (protein) [endoplasmic reticulum] + mannose [endoplasmic reticulum]. (No2), encoded by MAN1B1.
- pmet_HMR_7289 [endoplasmic reticulum] + 7.5075e-05 prot_O60476 [extracellular] → glucosyl-(alpha-D-mannosyl)7-beta-D-mannosyl-diacetylchitobiosyl-L-asparagine, isoform B (protein) [endoplasmic reticulum] + mannose [endoplasmic reticulum]. (No3), encoded by MAN1A2.
- dolichyl-diphosphate [endoplasmic reticulum] + H2O [endoplasmic reticulum] + 1.1574e-06 prot_Q86YN1 [extracellular] → dolichyl-phosphate [endoplasmic reticulum] + H+ [endoplasmic reticulum] + Pi [endoplasmic reticulum]. (No1), encoded by DOLPP1.
- pmet_HMR_7285 [endoplasmic reticulum] + 0.024172 prot_P04843 [extracellular] + 0.024172 prot_P04844 [extracellular] + 0.024172 prot_P39656 [extracellular] + 0.024172 prot_P61803 [extracellular] + 0.024172 prot_Q13454 [extracellular] + 0.024172 prot_Q8TCJ2 [extracellular] → (alpha-D-Glucosyl)3-(alpha-D-mannosyl)8-beta-D-mannosyl-diacetylchitobiosyl-L-asparagine (protein) [endoplasmic reticulum] + dolichyl-diphosphate [endoplasmic reticulum] + H+ [endoplasmic reticulum]. (No2), encoded by TUSC3 and RPN2 and DAD1 and STT3B and RPN1 and DDOST.
- 5.0875e-08 prot_Q9BVK2 [extracellular] + pmet_HMR_7281 [endoplasmic reticulum] → (Glc)3 (GlcNAc)2 (Man)9 (PP-Dol)1 [endoplasmic reticulum] + dolichyl-phosphate [endoplasmic reticulum] + H+ [endoplasmic reticulum]. (No2), encoded by ALG8.
- pmet_HMR_7281 [endoplasmic reticulum] + 5.0875e-08 prot_Q5I7T1 [extracellular] → (Glc)3 (GlcNAc)2 (Man)9 (PP-Dol)1 [endoplasmic reticulum] + dolichyl-phosphate [endoplasmic reticulum] + H+ [endoplasmic reticulum]. (No3), encoded by ALG10B.
- dolichyl-phosphate-D-mannose [endoplasmic reticulum] + G00006 [endoplasmic reticulum] + 5.0875e-08 prot_Q92685 [extracellular] → dolichyl-phosphate [endoplasmic reticulum] + G10595 [endoplasmic reticulum] + H+ [endoplasmic reticulum]. (No1), encoded by ALG3.
- dolichyl-phosphate-D-mannose + G10595 → pmet_HMR_7275 in the endoplasmic reticulum. (arm), encoded by (DPM1 and DPM2 and DPM3) or ALG9.
- 95.7854 prot_O60762 [extracellular] + 95.7854 prot_O94777 [extracellular] + 95.7854 prot_Q9P2X0 [extracellular] + pmet_HMR_7275 [endoplasmic reticulum] → dolichyl-phosphate [endoplasmic reticulum] + G10596 [endoplasmic reticulum] + H+ [endoplasmic reticulum]. (No1), encoded by DPM1 and DPM2 and DPM3.
- dolichyl-phosphate-D-mannose + G10596 → pmet_HMR_7276 in the endoplasmic reticulum. (arm), encoded by ALG12 or ALG3.
- 5.0875e-08 prot_Q9BV10 [extracellular] + pmet_HMR_7276 [endoplasmic reticulum] → dolichyl-phosphate [endoplasmic reticulum] + G10597 [endoplasmic reticulum] + H+ [endoplasmic reticulum]. (No1), encoded by ALG12.
- dolichyl-phosphate-D-mannose [endoplasmic reticulum] + G10597 [endoplasmic reticulum] + 5.0875e-08 prot_Q9H6U8 [extracellular] → dolichyl-phosphate [endoplasmic reticulum] + G00007 [endoplasmic reticulum] + H+ [endoplasmic reticulum]. (No1), encoded by ALG9.
- 5.0875e-08 prot_Q92685 [extracellular] + pmet_HMR_7276 [endoplasmic reticulum] → dolichyl-phosphate [endoplasmic reticulum] + G10597 [endoplasmic reticulum] + H+ [endoplasmic reticulum]. (No2), encoded by ALG3.
- pmet_HMR_7275 [endoplasmic reticulum] + 5.0875e-08 prot_Q9H6U8 [extracellular] → dolichyl-phosphate [endoplasmic reticulum] + G10596 [endoplasmic reticulum] + H+ [endoplasmic reticulum]. (No2), encoded by ALG9.
- (alpha-D-mannosyl)8-beta-D-mannosyl-diacetylchitobiosyl-L-asparagine (protein) + H2O → pmet_HMR_7308 in the Golgi apparatus. (arm), encoded by MAN1A1 or MAN1B1 or MAN1A2.
- 7.5075e-05 prot_P33908 [extracellular] + pmet_HMR_7308 [Golgi apparatus] → (alpha-D-mannosyl)7-beta-D-mannosyl-diacetylchitobiosyl-L-asparagine, isoform A (protein) [Golgi apparatus] + mannose [Golgi apparatus]. (No1), encoded by MAN1A1.
- (alpha-D-mannosyl)7-beta-D-mannosyl-diacetylchitobiosyl-L-asparagine, isoform A (protein) + H2O → pmet_HMR_7310 in the Golgi apparatus. (arm), encoded by MAN1A1 or MAN1B1 or MAN1A2.
- 7.5075e-05 prot_P33908 [extracellular] + pmet_HMR_7310 [Golgi apparatus] → (alpha-D-mannosyl)6-beta-D-mannosyl-diacetylchitobiosyl-L-asparagine (protein) (A) [Golgi apparatus] + mannose [Golgi apparatus]. (No1), encoded by MAN1A1.
- (alpha-D-mannosyl)6-beta-D-mannosyl-diacetylchitobiosyl-L-asparagine (protein) (A) + H2O → pmet_HMR_7315 in the Golgi apparatus. (arm), encoded by MAN1A1 or MAN1B1 or MAN1A2.
- 7.5075e-05 prot_P33908 [extracellular] + pmet_HMR_7315 [Golgi apparatus] → (alpha-D-mannosyl)5-beta-D-mannosyl-diacetylchitobiosyl-L-asparagine (protein) (C) [Golgi apparatus] + mannose [Golgi apparatus]. (No1), encoded by MAN1A1.
- (alpha-D-mannosyl)5-beta-D-mannosyl-diacetylchitobiosyl-L-asparagine (protein) (C) + H2O → pmet_HMR_7320 in the Golgi apparatus. (arm), encoded by MAN1A1 or MAN1B1 or MAN1A2.
- 7.5075e-05 prot_P33908 [extracellular] + pmet_HMR_7320 [Golgi apparatus] → (alpha-D-mannosyl)4-beta-D-mannosyl-diacetylchitobiosyl-L-asparagine (protein) [Golgi apparatus] + mannose [Golgi apparatus]. (No1), encoded by MAN1A1.
- (alpha-D-mannosyl)4-beta-D-mannosyl-diacetylchitobiosyl-L-asparagine (protein) [Golgi apparatus] + UDP-N-acetylglucosamine [Golgi apparatus] + 0.00044516 prot_P26572 [extracellular] → H+ [Golgi apparatus] + nm4masn [Golgi apparatus] + UDP [Golgi apparatus]. (No1), encoded by MGAT1.
- 2 H2O + nm4masn → pmet_HMR_7324 in the Golgi apparatus. (arm), encoded by MAN2A1 or MAN2A2.
- pmet_HMR_7324 [Golgi apparatus] + 5.9481e-05 prot_Q16706 [extracellular] → 2 mannose [Golgi apparatus] + nm2masn [Golgi apparatus]. (No1), encoded by MAN2A1.
- nm2masn [Golgi apparatus] + UDP-N-acetylglucosamine [Golgi apparatus] + 1.4881e-05 prot_Q10469 [extracellular] → H+ [Golgi apparatus] + n2m2masn [Golgi apparatus] + UDP [Golgi apparatus]. (No1), encoded by MGAT2.
- n2m2masn + UDP-N-acetylglucosamine → pmet_HMR_7327 in the Golgi apparatus. (arm), encoded by MGAT4A or MGAT4B.
- pmet_HMR_7327 [Golgi apparatus] + 0.00016395 prot_Q9UM21 [extracellular] → G00020 [Golgi apparatus] + H+ [Golgi apparatus] + UDP [Golgi apparatus]. (No1), encoded by MGAT4A.
- G00020 [Golgi apparatus] + UDP-N-acetylglucosamine [Golgi apparatus] + 1.3774e-06 prot_Q09328 [extracellular] → G00021 [Golgi apparatus] + H+ [Golgi apparatus] + UDP [Golgi apparatus]. (No1), encoded by MGAT5.
- pmet_HMR_7327 [Golgi apparatus] + 0.00016395 prot_Q9UQ53 [extracellular] → G00020 [Golgi apparatus] + H+ [Golgi apparatus] + UDP [Golgi apparatus]. (No2), encoded by MGAT4B.
- GDP-L-fucose [Golgi apparatus] + n2m2masn [Golgi apparatus] + 0.00061728 prot_Q9BYC5 [extracellular] → fn2m2masn [Golgi apparatus] + GDP [Golgi apparatus] + H+ [Golgi apparatus]. (No1), encoded by FUT8.
- fn2m2masn + 2 UDP-galactose → pmet_HMR_7333 in the Golgi apparatus. (arm), encoded by B4GALT1 or B4GALT2 or B4GALT5 or B4GALT3.
- 1.0923e-07 prot_P15291 [extracellular] + pmet_HMR_7333 [Golgi apparatus] → 2 H+ [Golgi apparatus] + l2fn2m2masn [Golgi apparatus] + 2 UDP [Golgi apparatus]. (No1), encoded by B4GALT1.
- 1.0923e-07 prot_O60909 [extracellular] + pmet_HMR_7333 [Golgi apparatus] → 2 H+ [Golgi apparatus] + l2fn2m2masn [Golgi apparatus] + 2 UDP [Golgi apparatus]. (No2), encoded by B4GALT2.
- 1.0923e-07 prot_O43286 [extracellular] + pmet_HMR_7333 [Golgi apparatus] → 2 H+ [Golgi apparatus] + l2fn2m2masn [Golgi apparatus] + 2 UDP [Golgi apparatus]. (No3), encoded by B4GALT5.
- pmet_HMR_7333 [Golgi apparatus] + 1.0923e-07 prot_O60512 [extracellular] → 2 H+ [Golgi apparatus] + l2fn2m2masn [Golgi apparatus] + 2 UDP [Golgi apparatus]. (No4), encoded by B4GALT3.
- n2m2masn + UDP-N-acetylglucosamine → pmet_HMR_8693 in the Golgi apparatus. (arm), encoded by MGAT4A or MGAT4B.
- 0.00016395 prot_Q9UM21 [extracellular] + pmet_HMR_8693 [Golgi apparatus] → H+ [Golgi apparatus] + n3m2masn [Golgi apparatus] + UDP [Golgi apparatus]. (No1), encoded by MGAT4A.
- n3m2masn [Golgi apparatus] + UDP-N-acetylglucosamine [Golgi apparatus] + 1.3774e-06 prot_Q09328 [extracellular] → H+ [Golgi apparatus] + n4m2masn [Golgi apparatus] + UDP [Golgi apparatus]. (No1), encoded by MGAT5.
- 0.00016395 prot_Q9UQ53 [extracellular] + pmet_HMR_8693 [Golgi apparatus] → H+ [Golgi apparatus] + n3m2masn [Golgi apparatus] + UDP [Golgi apparatus]. (No2), encoded by MGAT4B.
- pmet_HMR_7324 [Golgi apparatus] + 5.9481e-05 prot_P49641 [extracellular] → 2 mannose [Golgi apparatus] + nm2masn [Golgi apparatus]. (No2), encoded by MAN2A2.
- 7.5075e-05 prot_Q9UKM7 [extracellular] + pmet_HMR_7320 [Golgi apparatus] → (alpha-D-mannosyl)4-beta-D-mannosyl-diacetylchitobiosyl-L-asparagine (protein) [Golgi apparatus] + mannose [Golgi apparatus]. (No2), encoded by MAN1B1.
- 7.5075e-05 prot_O60476 [extracellular] + pmet_HMR_7320 [Golgi apparatus] → (alpha-D-mannosyl)4-beta-D-mannosyl-diacetylchitobiosyl-L-asparagine (protein) [Golgi apparatus] + mannose [Golgi apparatus]. (No3), encoded by MAN1A2.
- 7.5075e-05 prot_Q9UKM7 [extracellular] + pmet_HMR_7315 [Golgi apparatus] → (alpha-D-mannosyl)5-beta-D-mannosyl-diacetylchitobiosyl-L-asparagine (protein) (C) [Golgi apparatus] + mannose [Golgi apparatus]. (No2), encoded by MAN1B1.
- 7.5075e-05 prot_O60476 [extracellular] + pmet_HMR_7315 [Golgi apparatus] → (alpha-D-mannosyl)5-beta-D-mannosyl-diacetylchitobiosyl-L-asparagine (protein) (C) [Golgi apparatus] + mannose [Golgi apparatus]. (No3), encoded by MAN1A2.
- 7.5075e-05 prot_Q9UKM7 [extracellular] + pmet_HMR_7310 [Golgi apparatus] → (alpha-D-mannosyl)6-beta-D-mannosyl-diacetylchitobiosyl-L-asparagine (protein) (A) [Golgi apparatus] + mannose [Golgi apparatus]. (No2), encoded by MAN1B1.
- 7.5075e-05 prot_O60476 [extracellular] + pmet_HMR_7310 [Golgi apparatus] → (alpha-D-mannosyl)6-beta-D-mannosyl-diacetylchitobiosyl-L-asparagine (protein) (A) [Golgi apparatus] + mannose [Golgi apparatus]. (No3), encoded by MAN1A2.
- (alpha-D-mannosyl)7-beta-D-mannosyl-diacetylchitobiosyl-L-asparagine, isoform A (protein) + H2O → pmet_HMR_7313 in the Golgi apparatus. (arm), encoded by MAN1A1 or MAN1B1 or MAN1A2.
- 7.5075e-05 prot_P33908 [extracellular] + pmet_HMR_7313 [Golgi apparatus] → (alpha-D-mannosyl)6-beta-D-mannosyl-diacetylchitobiosyl-L-asparagine (protein) (C) [Golgi apparatus] + mannose [Golgi apparatus]. (No1), encoded by MAN1A1.
- (alpha-D-mannosyl)6-beta-D-mannosyl-diacetylchitobiosyl-L-asparagine (protein) (C) + H2O → pmet_HMR_7319 in the Golgi apparatus. (arm), encoded by MAN1A1 or MAN1B1 or MAN1A2.
- 7.5075e-05 prot_P33908 [extracellular] + pmet_HMR_7319 [Golgi apparatus] → (alpha-D-mannosyl)5-beta-D-mannosyl-diacetylchitobiosyl-L-asparagine (protein) (C) [Golgi apparatus] + mannose [Golgi apparatus]. (No1), encoded by MAN1A1.
- 7.5075e-05 prot_Q9UKM7 [extracellular] + pmet_HMR_7319 [Golgi apparatus] → (alpha-D-mannosyl)5-beta-D-mannosyl-diacetylchitobiosyl-L-asparagine (protein) (C) [Golgi apparatus] + mannose [Golgi apparatus]. (No2), encoded by MAN1B1.
- 7.5075e-05 prot_O60476 [extracellular] + pmet_HMR_7319 [Golgi apparatus] → (alpha-D-mannosyl)5-beta-D-mannosyl-diacetylchitobiosyl-L-asparagine (protein) (C) [Golgi apparatus] + mannose [Golgi apparatus]. (No3), encoded by MAN1A2.
- 7.5075e-05 prot_Q9UKM7 [extracellular] + pmet_HMR_7313 [Golgi apparatus] → (alpha-D-mannosyl)6-beta-D-mannosyl-diacetylchitobiosyl-L-asparagine (protein) (C) [Golgi apparatus] + mannose [Golgi apparatus]. (No2), encoded by MAN1B1.
- 7.5075e-05 prot_O60476 [extracellular] + pmet_HMR_7313 [Golgi apparatus] → (alpha-D-mannosyl)6-beta-D-mannosyl-diacetylchitobiosyl-L-asparagine (protein) (C) [Golgi apparatus] + mannose [Golgi apparatus]. (No3), encoded by MAN1A2.
- 7.5075e-05 prot_Q9UKM7 [extracellular] + pmet_HMR_7308 [Golgi apparatus] → (alpha-D-mannosyl)7-beta-D-mannosyl-diacetylchitobiosyl-L-asparagine, isoform A (protein) [Golgi apparatus] + mannose [Golgi apparatus]. (No2), encoded by MAN1B1.
- 7.5075e-05 prot_O60476 [extracellular] + pmet_HMR_7308 [Golgi apparatus] → (alpha-D-mannosyl)7-beta-D-mannosyl-diacetylchitobiosyl-L-asparagine, isoform A (protein) [Golgi apparatus] + mannose [Golgi apparatus]. (No3), encoded by MAN1A2.
- (alpha-D-mannosyl)8-beta-D-mannosyl-diacetylchitobiosyl-L-asparagine (protein) + H2O → pmet_HMR_7309 in the Golgi apparatus. (arm), encoded by MAN1A1 or MAN1B1 or MAN1A2.
- 7.5075e-05 prot_P33908 [extracellular] + pmet_HMR_7309 [Golgi apparatus] → (alpha-D-mannosyl)7-beta-D-mannosyl-diacetylchitobiosyl-L-asparagine, isoform C (protein) [Golgi apparatus] + mannose [Golgi apparatus]. (No1), encoded by MAN1A1.
- (alpha-D-mannosyl)7-beta-D-mannosyl-diacetylchitobiosyl-L-asparagine, isoform C (protein) + H2O → pmet_HMR_7314 in the Golgi apparatus. (arm), encoded by MAN1A1 or MAN1B1 or MAN1A2.
- 7.5075e-05 prot_P33908 [extracellular] + pmet_HMR_7314 [Golgi apparatus] → (alpha-D-mannosyl)6-beta-D-mannosyl-diacetylchitobiosyl-L-asparagine (protein) (C) [Golgi apparatus] + mannose [Golgi apparatus]. (No1), encoded by MAN1A1.
- 7.5075e-05 prot_Q9UKM7 [extracellular] + pmet_HMR_7314 [Golgi apparatus] → (alpha-D-mannosyl)6-beta-D-mannosyl-diacetylchitobiosyl-L-asparagine (protein) (C) [Golgi apparatus] + mannose [Golgi apparatus]. (No2), encoded by MAN1B1.
- 7.5075e-05 prot_O60476 [extracellular] + pmet_HMR_7314 [Golgi apparatus] → (alpha-D-mannosyl)6-beta-D-mannosyl-diacetylchitobiosyl-L-asparagine (protein) (C) [Golgi apparatus] + mannose [Golgi apparatus]. (No3), encoded by MAN1A2.
- 7.5075e-05 prot_Q9UKM7 [extracellular] + pmet_HMR_7309 [Golgi apparatus] → (alpha-D-mannosyl)7-beta-D-mannosyl-diacetylchitobiosyl-L-asparagine, isoform C (protein) [Golgi apparatus] + mannose [Golgi apparatus]. (No2), encoded by MAN1B1.
- 7.5075e-05 prot_O60476 [extracellular] + pmet_HMR_7309 [Golgi apparatus] → (alpha-D-mannosyl)7-beta-D-mannosyl-diacetylchitobiosyl-L-asparagine, isoform C (protein) [Golgi apparatus] + mannose [Golgi apparatus]. (No3), encoded by MAN1A2.
- (alpha-D-mannosyl)7-beta-D-mannosyl-diacetylchitobiosyl-L-asparagine, isoform B (protein) + H2O → pmet_HMR_7311 in the Golgi apparatus. (arm), encoded by MAN1A1 or MAN1B1 or MAN1A2.
- 7.5075e-05 prot_P33908 [extracellular] + pmet_HMR_7311 [Golgi apparatus] → (alpha-D-mannosyl)6-beta-D-mannosyl-diacetylchitobiosyl-L-asparagine (protein) (B1) [Golgi apparatus] + mannose [Golgi apparatus]. (No1), encoded by MAN1A1.
- (alpha-D-mannosyl)6-beta-D-mannosyl-diacetylchitobiosyl-L-asparagine (protein) (B1) + H2O → pmet_HMR_7316 in the Golgi apparatus. (arm), encoded by MAN1A1 or MAN1B1 or MAN1A2.
- 7.5075e-05 prot_P33908 [extracellular] + pmet_HMR_7316 [Golgi apparatus] → (alpha-D-mannosyl)5-beta-D-mannosyl-diacetylchitobiosyl-L-asparagine (protein) (B1) [Golgi apparatus] + mannose [Golgi apparatus]. (No1), encoded by MAN1A1.
- (alpha-D-mannosyl)5-beta-D-mannosyl-diacetylchitobiosyl-L-asparagine (protein) (B1) + H2O → pmet_HMR_7321 in the Golgi apparatus. (arm), encoded by MAN1A1 or MAN1B1 or MAN1A2.
- 7.5075e-05 prot_P33908 [extracellular] + pmet_HMR_7321 [Golgi apparatus] → (alpha-D-mannosyl)4-beta-D-mannosyl-diacetylchitobiosyl-L-asparagine (protein) [Golgi apparatus] + mannose [Golgi apparatus]. (No1), encoded by MAN1A1.
- 7.5075e-05 prot_Q9UKM7 [extracellular] + pmet_HMR_7321 [Golgi apparatus] → (alpha-D-mannosyl)4-beta-D-mannosyl-diacetylchitobiosyl-L-asparagine (protein) [Golgi apparatus] + mannose [Golgi apparatus]. (No2), encoded by MAN1B1.
- 7.5075e-05 prot_O60476 [extracellular] + pmet_HMR_7321 [Golgi apparatus] → (alpha-D-mannosyl)4-beta-D-mannosyl-diacetylchitobiosyl-L-asparagine (protein) [Golgi apparatus] + mannose [Golgi apparatus]. (No3), encoded by MAN1A2.
- 7.5075e-05 prot_Q9UKM7 [extracellular] + pmet_HMR_7316 [Golgi apparatus] → (alpha-D-mannosyl)5-beta-D-mannosyl-diacetylchitobiosyl-L-asparagine (protein) (B1) [Golgi apparatus] + mannose [Golgi apparatus]. (No2), encoded by MAN1B1.
- 7.5075e-05 prot_O60476 [extracellular] + pmet_HMR_7316 [Golgi apparatus] → (alpha-D-mannosyl)5-beta-D-mannosyl-diacetylchitobiosyl-L-asparagine (protein) (B1) [Golgi apparatus] + mannose [Golgi apparatus]. (No3), encoded by MAN1A2.
- 7.5075e-05 prot_Q9UKM7 [extracellular] + pmet_HMR_7311 [Golgi apparatus] → (alpha-D-mannosyl)6-beta-D-mannosyl-diacetylchitobiosyl-L-asparagine (protein) (B1) [Golgi apparatus] + mannose [Golgi apparatus]. (No2), encoded by MAN1B1.
- 7.5075e-05 prot_O60476 [extracellular] + pmet_HMR_7311 [Golgi apparatus] → (alpha-D-mannosyl)6-beta-D-mannosyl-diacetylchitobiosyl-L-asparagine (protein) (B1) [Golgi apparatus] + mannose [Golgi apparatus]. (No3), encoded by MAN1A2.
- (alpha-D-mannosyl)7-beta-D-mannosyl-diacetylchitobiosyl-L-asparagine, isoform B (protein) + H2O → pmet_HMR_7312 in the Golgi apparatus. (arm), encoded by MAN1A1 or MAN1B1 or MAN1A2.
- 7.5075e-05 prot_P33908 [extracellular] + pmet_HMR_7312 [Golgi apparatus] → (alpha-D-mannosyl)6-beta-D-mannosyl-diacetylchitobiosyl-L-asparagine (protein) (B2) [Golgi apparatus] + mannose [Golgi apparatus]. (No1), encoded by MAN1A1.
- (alpha-D-mannosyl)6-beta-D-mannosyl-diacetylchitobiosyl-L-asparagine (protein) (B2) + H2O → pmet_HMR_7317 in the Golgi apparatus. (arm), encoded by MAN1A1 or MAN1B1 or MAN1A2.
- 7.5075e-05 prot_P33908 [extracellular] + pmet_HMR_7317 [Golgi apparatus] → (alpha-D-mannosyl)5-beta-D-mannosyl-diacetylchitobiosyl-L-asparagine (protein) (B1) [Golgi apparatus] + mannose [Golgi apparatus]. (No1), encoded by MAN1A1.
- 7.5075e-05 prot_Q9UKM7 [extracellular] + pmet_HMR_7317 [Golgi apparatus] → (alpha-D-mannosyl)5-beta-D-mannosyl-diacetylchitobiosyl-L-asparagine (protein) (B1) [Golgi apparatus] + mannose [Golgi apparatus]. (No2), encoded by MAN1B1.
- 7.5075e-05 prot_O60476 [extracellular] + pmet_HMR_7317 [Golgi apparatus] → (alpha-D-mannosyl)5-beta-D-mannosyl-diacetylchitobiosyl-L-asparagine (protein) (B1) [Golgi apparatus] + mannose [Golgi apparatus]. (No3), encoded by MAN1A2.
- (alpha-D-mannosyl)6-beta-D-mannosyl-diacetylchitobiosyl-L-asparagine (protein) (B2) + H2O → pmet_HMR_7318 in the Golgi apparatus. (arm), encoded by MAN1A1 or MAN1B1 or MAN1A2.
- 7.5075e-05 prot_P33908 [extracellular] + pmet_HMR_7318 [Golgi apparatus] → (alpha-D-mannosyl)5-beta-D-mannosyl-diacetylchitobiosyl-L-asparagine (protein) (B2) [Golgi apparatus] + mannose [Golgi apparatus]. (No1), encoded by MAN1A1.
- (alpha-D-mannosyl)5-beta-D-mannosyl-diacetylchitobiosyl-L-asparagine (protein) (B2) + H2O → pmet_HMR_7322 in the Golgi apparatus. (arm), encoded by MAN1A1 or MAN1B1 or MAN1A2.
- 7.5075e-05 prot_P33908 [extracellular] + pmet_HMR_7322 [Golgi apparatus] → (alpha-D-mannosyl)4-beta-D-mannosyl-diacetylchitobiosyl-L-asparagine (protein) [Golgi apparatus] + mannose [Golgi apparatus]. (No1), encoded by MAN1A1.
- 7.5075e-05 prot_Q9UKM7 [extracellular] + pmet_HMR_7322 [Golgi apparatus] → (alpha-D-mannosyl)4-beta-D-mannosyl-diacetylchitobiosyl-L-asparagine (protein) [Golgi apparatus] + mannose [Golgi apparatus]. (No2), encoded by MAN1B1.
- 7.5075e-05 prot_O60476 [extracellular] + pmet_HMR_7322 [Golgi apparatus] → (alpha-D-mannosyl)4-beta-D-mannosyl-diacetylchitobiosyl-L-asparagine (protein) [Golgi apparatus] + mannose [Golgi apparatus]. (No3), encoded by MAN1A2.
- 7.5075e-05 prot_Q9UKM7 [extracellular] + pmet_HMR_7318 [Golgi apparatus] → (alpha-D-mannosyl)5-beta-D-mannosyl-diacetylchitobiosyl-L-asparagine (protein) (B2) [Golgi apparatus] + mannose [Golgi apparatus]. (No2), encoded by MAN1B1.
- 7.5075e-05 prot_O60476 [extracellular] + pmet_HMR_7318 [Golgi apparatus] → (alpha-D-mannosyl)5-beta-D-mannosyl-diacetylchitobiosyl-L-asparagine (protein) (B2) [Golgi apparatus] + mannose [Golgi apparatus]. (No3), encoded by MAN1A2.
- 7.5075e-05 prot_Q9UKM7 [extracellular] + pmet_HMR_7312 [Golgi apparatus] → (alpha-D-mannosyl)6-beta-D-mannosyl-diacetylchitobiosyl-L-asparagine (protein) (B2) [Golgi apparatus] + mannose [Golgi apparatus]. (No2), encoded by MAN1B1.
- 7.5075e-05 prot_O60476 [extracellular] + pmet_HMR_7312 [Golgi apparatus] → (alpha-D-mannosyl)6-beta-D-mannosyl-diacetylchitobiosyl-L-asparagine (protein) (B2) [Golgi apparatus] + mannose [Golgi apparatus]. (No3), encoded by MAN1A2.
- H2O + PA6 → pmet_HMR_7580 in the extracellular. (arm), encoded by FUCA2 or FUCA1.
- pmet_HMR_7580 + 1.6244e-05 prot_Q9BTY2 → 6-deoxy-L-galactose + de-Fuc form of PA6 in the extracellular. (No1), encoded by FUCA2.
- pmet_HMR_7580 + 1.6244e-05 prot_P04066 → 6-deoxy-L-galactose + de-Fuc form of PA6 in the extracellular. (No2), encoded by FUCA1.
- H2O + PA6 → pmet_HMR_7582 in the lysosome. (arm), encoded by FUCA2 or FUCA1.
- 1.6244e-05 prot_Q9BTY2 [extracellular] + pmet_HMR_7582 [lysosome] → 6-deoxy-L-galactose [lysosome] + de-Fuc form of PA6 [lysosome]. (No1), encoded by FUCA2.
- de-Fuc form of PA6 [lysosome] + H2O [lysosome] + 1.0684e-06 prot_P20933 [extracellular] → [protein]-L-asparagine [lysosome] + de-Fuc form of PA6 (wo peptide linkage) [lysosome]. (No1), encoded by AGA.
- de-Fuc form of PA6 (wo peptide linkage) [lysosome] + H2O [lysosome] + 0.00013175 prot_Q8NFI3 [extracellular] → de-Fuc, GlcNAc removed PA6 (wo peptide linkage) [lysosome] + N-acetylglucosamine [lysosome]. (No1), encoded by ENGASE.
- de-Fuc, GlcNAc removed PA6 (wo peptide linkage) + 2 H2O → pmet_HMR_7576 in the lysosome. (arm), encoded by CTSA or NEU3 or GLB1 or NEU1.
- pmet_HMR_7576 [lysosome] + 1.5632e-07 prot_P10619 [extracellular] → l2n2m2mn [lysosome] + 2 N-acetylneuraminate [lysosome]. (No1), encoded by CTSA.
- 2 H2O [lysosome] + l2n2m2mn [lysosome] + 1.5632e-07 prot_P16278 [extracellular] + 1.5632e-07 prot_P10619 [extracellular] + 1.5632e-07 prot_Q99519 [extracellular] + 1.5632e-07 prot_P34059 [extracellular] → 2 galactose [lysosome] + n2m2mn [lysosome]. (No1), encoded by CTSA and GALNS and GLB1 and NEU1.
- 2 H2O + n2m2mn → pmet_HMR_7578 in the lysosome. (arm), encoded by HEXB or HEXD or HEXA.
- 2.0032e-07 prot_P07686 [extracellular] + pmet_HMR_7578 [lysosome] → (alpha-D-mannosyl)2-beta-D-mannosyl-N-acetylglucosamine [lysosome] + 2 N-acetylglucosamine [lysosome]. (No1), encoded by HEXB.
- (alpha-D-mannosyl)2-beta-D-mannosyl-N-acetylglucosamine + 2 H2O → pmet_HMR_7428 in the lysosome. (arm), encoded by MAN2B2 or MAN2B1 or MAN2C1.
- pmet_HMR_7428 [lysosome] + 1.294e-05 prot_Q9Y2E5 [extracellular] → beta-1,4-mannose-N-acetylglucosamine [lysosome] + 2 mannose [lysosome]. (No1), encoded by MAN2B2.
- beta-1,4-mannose-N-acetylglucosamine [lysosome] + H2O [lysosome] + 5.9186e-06 prot_O00462 [extracellular] → mannose [lysosome] + N-acetylglucosamine [lysosome]. (No1), encoded by MANBA.
- pmet_HMR_7428 [lysosome] + 1.294e-05 prot_O00754 [extracellular] → beta-1,4-mannose-N-acetylglucosamine [lysosome] + 2 mannose [lysosome]. (No2), encoded by MAN2B1.
- pmet_HMR_7428 [lysosome] + 1.294e-05 prot_Q9NTJ4 [extracellular] → beta-1,4-mannose-N-acetylglucosamine [lysosome] + 2 mannose [lysosome]. (No3), encoded by MAN2C1.
- 2.0032e-07 prot_Q8WVB3 [extracellular] + pmet_HMR_7578 [lysosome] → (alpha-D-mannosyl)2-beta-D-mannosyl-N-acetylglucosamine [lysosome] + 2 N-acetylglucosamine [lysosome]. (No2), encoded by HEXD.
- 2.0032e-07 prot_P06865 [extracellular] + pmet_HMR_7578 [lysosome] → (alpha-D-mannosyl)2-beta-D-mannosyl-N-acetylglucosamine [lysosome] + 2 N-acetylglucosamine [lysosome]. (No3), encoded by HEXA.
- pmet_HMR_7576 [lysosome] + 1.2077e-05 prot_Q9UQ49 [extracellular] → l2n2m2mn [lysosome] + 2 N-acetylneuraminate [lysosome]. (No2), encoded by NEU3.
- 1.9069e-06 prot_P16278 [extracellular] + pmet_HMR_7576 [lysosome] → l2n2m2mn [lysosome] + 2 N-acetylneuraminate [lysosome]. (No3), encoded by GLB1.
- pmet_HMR_7576 [lysosome] + 1.2077e-05 prot_Q99519 [extracellular] → l2n2m2mn [lysosome] + 2 N-acetylneuraminate [lysosome]. (No4), encoded by NEU1.
- 1.6244e-05 prot_P04066 [extracellular] + pmet_HMR_7582 [lysosome] → 6-deoxy-L-galactose [lysosome] + de-Fuc form of PA6 [lysosome]. (No2), encoded by FUCA1.
- H2O [lysosome] + n2m2nmasn [lysosome] + 1.0684e-06 prot_P20933 [extracellular] → [protein]-L-asparagine [lysosome] + n2m2nm [lysosome]. (No1), encoded by AGA.
- H2O [lysosome] + n2m2nm [lysosome] + 0.00013175 prot_Q8NFI3 [extracellular] → n2m2nmn [lysosome] + N-acetylglucosamine [lysosome]. (No1), encoded by ENGASE.
- 3 H2O + n2m2nmn → pmet_HMR_7587 in the lysosome. (arm), encoded by HEXB or HEXD or HEXA.
- 2.0032e-07 prot_P07686 [extracellular] + pmet_HMR_7587 [lysosome] → (alpha-D-mannosyl)2-beta-D-mannosyl-N-acetylglucosamine [lysosome] + 3 N-acetylglucosamine [lysosome]. (No1), encoded by HEXB.
- 2.0032e-07 prot_Q8WVB3 [extracellular] + pmet_HMR_7587 [lysosome] → (alpha-D-mannosyl)2-beta-D-mannosyl-N-acetylglucosamine [lysosome] + 3 N-acetylglucosamine [lysosome]. (No2), encoded by HEXD.
- 2.0032e-07 prot_P06865 [extracellular] + pmet_HMR_7587 [lysosome] → (alpha-D-mannosyl)2-beta-D-mannosyl-N-acetylglucosamine [lysosome] + 3 N-acetylglucosamine [lysosome]. (No3), encoded by HEXA.
- PPi + trans,trans,cis-geranyl-geranyl-pp → pmet_HMR_1532 in the cytosol. (arm), encoded by GGPS1 or FDPS.
- pmet_HMR_1532 [cytosol] + 2.8935e-08 prot_O95749 [extracellular] → dimethylallyl-PP [cytosol] + farnesyl-PP [cytosol]. (No1), encoded by GGPS1.
- dimethylallyl-PP + farnesyl-PP → pmet_HMR_1532_REV in the cytosol. (reversible) (arm), encoded by GGPS1 or FDPS.
- 2.8935e-08 prot_O95749 [extracellular] + pmet_HMR_1532_REV [cytosol] → PPi [cytosol] + trans,trans,cis-geranyl-geranyl-pp [cytosol]. (reversible) (No1), encoded by GGPS1.
- 16 isopentenyl-pPP [cytosol] + trans,trans,cis-geranyl-geranyl-pp [cytosol] + 2.8935e-08 prot_Q86SQ9 [extracellular] → dehydrodolichol-diphosphate [cytosol] + 16 PPi [cytosol]. (No1), encoded by DHDDS.
- 0.00024428 prot_P14324 [extracellular] + pmet_HMR_1532_REV [cytosol] → PPi [cytosol] + trans,trans,cis-geranyl-geranyl-pp [cytosol]. (reversible) (No2), encoded by FDPS.
- pmet_HMR_1532 [cytosol] + 0.00024428 prot_P14324 [extracellular] → dimethylallyl-PP [cytosol] + farnesyl-PP [cytosol]. (No2), encoded by FDPS.